One subsystem of AGORA2 Mycobacterium abscessus 47J26, a genome-scale metabolic model of Mycobacterium abscessus 47J26, version 2.01: 5 reactions and 3 genes.
Reactions are grouped by the subsystem they have in other AGORA2 strains.

1. Propanoate:CoA ligase (AMP-forming) irreversible
   ATP + proton + Propionate → Propinol adenylate + Diphosphate  (cytoplasm)
   Genes: MAB47J26_RS06065

2. Propinol Adenylate:Coa Ligase (AMP-Forming) Ec:6.2.1.17 Ec:6.2.1.1
   Propinol adenylate + Coenzyme A ⇌ AMP + proton + Propanoyl-CoA  (cytoplasm)
   Genes: MAB47J26_RS06065
   MetaNetX MNXR5630

3. ATP:(R)-Glycerate 3-Phosphotransferase Ec:2.7.1.31
   ATP + D-glycerate → 3-Phospho-D-glycerate + ADP + proton  (cytoplasm)
   Genes: MAB47J26_RS11290
   MetaNetX MNXR2756

4. Isocitrate:NADP+ Oxidoreductase (Decarboxylating) Ec:1.1.1.42
   Isocitrate + Nicotinamide adenine dinucleotide phosphate ⇌ oxalatosuccinate(3-) + proton + Nicotinamide adenine dinucleotide phosphate - reduced  (cytoplasm)
   Genes: MAB47J26_RS22490
   KEGG R01899; MetaNetX MNXR105340

5. Oxalosuccinate:NADP+ Oxidoreductase (Decarboxylating) Ec:1.1.1.42
   oxalatosuccinate(3-) + proton → 2-Oxoglutarate + Carbon dioxide  (cytoplasm)
   Genes: MAB47J26_RS22490
   KEGG R00268; MetaNetX MNXR105305

Genes: MAB47J26_RS22490, MAB47J26_RS06065, MAB47J26_RS11290

Subsystem: Unassigned